AGORA2 Staphylococcus aureus subsp aureus IS 99: Beta-alanine metabolism
Organism: Staphylococcus aureus subsp aureus IS 99
4 reactions and 2 genes.

1. Aminobutyraldehyde Dehydrogenase, EC 1.2.1.-, 1.2.1.19, 1.2.1.3
   4-Aminobutanal + H2O + NAD+ → 4-Aminobutanoate + 2 H+ + NADH  (cytosol)
   Genes: IS99_RS11180

2. 4-Aminobutyraldehyde:nad[c]+ oxidoreductase, EC 1.2.1.3
   4-Aminobutanal + H2O + NADP+ ⇌ 4-Aminobutanoate + 2 H+ + NADPH  (cytosol)
   Genes: IS99_RS11180

3. Aspartate 1-Decarboxylase, EC 4.1.1.11, 4.1.1.15
   L-aspartate + H+ → beta-alanine + CO2  (cytosol)
   Genes: 904780.3.1893.peg

4. Beta-Aminopropion Aldehyde:NAD+ Oxidoreductase
   beta-Aminopropion aldehyde + H2O + NAD+ → beta-alanine + 2 H+ + NADH  (cytosol)
   Genes: IS99_RS11180

Genes: IS99_RS11180, 904780.3.1893.peg